One subsystem of AGORA2 Enterobacter cloacae subsp cloacae 08XA1, a genome-scale metabolic model of Enterobacter cloacae subsp cloacae 08XA1, version 2.01: 13 reactions and 13 genes.

1. ATP:Pantothenate 4-Phosphotransferase, EC 2.7.1.33
   ATP + pantetheine ⇌ ADP + H+ + Pantetheine 4-phosphate  (cytosol)
   Genes: 1203195.3.2111_7.peg

2. Phosphopantetheine Adenylyltransferase (Ec 2.7.7.3)
   ATP + H+ + Pantetheine 4-phosphate → Dephospho-CoA + Diphosphate  (cytosol)
   Genes: 1203195.3.2215_15.peg

3. Dephospho Coenzyme A Kinase, EC 2.7.1.24
   ATP + Dephospho-CoA → ADP + CoA + H+  (cytosol)
   Genes: 1203195.3.2545_12.peg

4. 2 dehydropantoate formaldehyde lyase 3 methyl 2 oxobutanoate forming
   2-Dehydropantoate ⇌ 3-methyl-2-oxobutanoate + formaldehyde  (cytosol)
   Genes: A965_RS0115850

5. 3-methyl-2-oxobutanoate hydroxymethyltransferase, EC 2.1.2.11
   3-methyl-2-oxobutanoate + H2O + 5,10-Methylenetetrahydrofolate → 2-Dehydropantoate + 5,6,7,8-Tetrahydrofolate  (cytosol)
   Genes: 1203195.3.2505.peg

6. 2-dehydropantoate 2-reductase, EC 1.1.1.169
   2-Dehydropantoate + H+ + NADPH → NADP+ + (R)-Pantoate  (cytosol)
   Genes: 1203195.3.1468.peg or 1203195.3.434.peg or 1203195.3.437.peg

7. pantothenate synthase, EC 6.3.2.1
   beta-alanine + ATP + (R)-Pantoate → AMP + H+ + (R)-Pantothenate + Diphosphate  (cytosol)
   Genes: 1203195.3.2506.peg

8. Pantothenate Kinase, EC 2.7.1.33
   ATP + (R)-Pantothenate → D-4-Phosphopantothenate + ADP + H+  (cytosol)
   Genes: 1203195.3.2111_7.peg

9. Phosphopantothenate-Cysteine Ligase, EC 6.3.2.-, 6.3.2.5
   D-4-Phosphopantothenate + ATP + L-cysteine → N-((R)-4-Phosphopantothenoyl)-L-cysteine + AMP + H+ + Diphosphate  (cytosol)
   Genes: A965_RS0111510

10. Phosphopantothenoylcysteine Decarboxylase, EC 4.1.1.36
   N-((R)-4-Phosphopantothenoyl)-L-cysteine + H+ → CO2 + Pantetheine 4-phosphate  (cytosol)
   Genes: 1203195.3.2220.peg

11. (R)-4-Phosphopantothenate:L-Cysteine Ligase Ec:6.3.2.5
   D-4-Phosphopantothenate + CTP + L-cysteine → N-((R)-4-Phosphopantothenoyl)-L-cysteine + CMP + H+ + Diphosphate  (cytosol)
   Genes: 1203195.3.2220.peg

12. acyl-carrier protein synthase, EC 2.7.8.7
   apoprotein + CoA → acyl carrier protein + H+ + adenosine 3,5-bismonophosphate(4-)  (cytosol)
   Genes: A965_RS0110760

13. [acyl-carrier-protein] phosphodiesterase, EC 3.1.4.14
   acyl carrier protein + H2O → apoprotein + H+ + Pantetheine 4-phosphate  (cytosol)
   Genes: A965_RS0107505

Genes: A965_RS0115850, A965_RS0110760, A965_RS0107505, 1203195.3.2545_12.peg, 1203195.3.1468.peg, 1203195.3.434.peg, 1203195.3.437.peg, 1203195.3.2505.peg, 1203195.3.2506.peg, 1203195.3.2111_7.peg, 1203195.3.2220.peg, A965_RS0111510, 1203195.3.2215_15.peg

Subsystem: CoA synthesis